Chondroitin / heparan sulfate biosynthesis in Homo sapiens
Subsystem of blankName (saracardoso/Metabolic_Models), a genome-scale metabolic model of Homo sapiens. It holds 45 reactions and 44 genes.

1. MAR07200, EC 2.4.2.26
   [protein]-L-serine + UDP-xylose -> H+ + UDP + Xyl-L-Ser-[protein]  (endoplasmic reticulum)
   Genes: XYLT2 or XYLT1
   KEGG R05925; MetaNetX MNXR105263, MNXR109949

2. MAR07202, EC 2.4.1.133
   UDP-galactose + Xyl-L-Ser-[protein] -> Gal-Xyl-L-Ser-[protein] + H+ + UDP  (Golgi apparatus)
   Genes: B4GALT7
   KEGG R05926; MetaNetX MNXR100017, MNXR109950

3. MAR07203, EC 2.4.1.134
   Gal-Xyl-L-Ser-[protein] + UDP-galactose -> Gal2-Xyl-L-Ser-[protein] + H+ + UDP  (Golgi apparatus)
   Genes: B3GALT6
   KEGG R05927; MetaNetX MNXR100016

4. MAR07205, EC 2.4.1.135
   Gal2-Xyl-L-Ser-[protein] + UDP-glucuronate -> 3-beta-D-glucuronosyl-3-beta-D-galactosyl-4-beta-D-galactosyl-O-beta-D-xylosylprotein + H+ + UDP  (Golgi apparatus)
   Genes: B3GAT1 or B3GAT2 or B3GAT3
   KEGG R05928; MetaNetX MNXR100174, MNXR108999

5. MAR07206, EC 2.4.1.174
   3-beta-D-glucuronosyl-3-beta-D-galactosyl-4-beta-D-galactosyl-O-beta-D-xylosylprotein + UDP-N-acetyl-D-galactosamine -> chondroitin sulfate precursor (GalNAc-GlcA-(Gal)2-Xyl-L-Ser (protein)) + H+ + UDP  (Golgi apparatus)
   Genes: CSGALNACT1 or CSGALNACT2
   KEGG R05929; MetaNetX MNXR109951, MNXR99995

6. MAR07491, EC 2.8.2.5, 2.8.2.35
   chondroitin sulfate precursor (GalNAc-GlcA-(Gal)2-Xyl-L-Ser (protein)) + 2 PAPS -> chondroitin sulfate A (GalNAc4S-GlcA), B (IdoA2S-GalNAc4S), and E (GalNAc4,6diS-GlcA), precursor 1 + 2 H+ + 2 PAP  (Golgi apparatus)
   Genes: CHST12 or CHST14 or CHST11 or CHST13
   MetaNetX MNXR104173

7. MAR07492, EC 2.8.2.17
   chondroitin sulfate A (GalNAc4S-GlcA), B (IdoA2S-GalNAc4S), and E (GalNAc4,6diS-GlcA), precursor 1 + 2 PAPS -> chondroitin sulfate E (GalNAc4,6diS-GlcA), precursor 2 + 2 H+ + 2 PAP  (Golgi apparatus)
   Genes: CHST7
   MetaNetX MNXR104197

8. MAR07493, EC 2.4.1.175, 2.4.1.226
   chondroitin sulfate E (GalNAc4,6diS-GlcA), precursor 2 + UDP-glucuronate -> chondroitin sulfate E (GalNAc4,6diS-GlcA), precursor 3 + H+ + UDP  (Golgi apparatus)
   Genes: CHPF2 or CHPF or CHSY1 or CHSY3
   MetaNetX MNXR100169

9. MAR07494, EC 2.4.1.226
   chondroitin sulfate E (GalNAc4,6diS-GlcA), precursor 3 + UDP-N-acetylglucosamine -> chondroitin sulfate E (GalNAc4,6diS-GlcA), precursor 4 + H+ + UDP  (Golgi apparatus)
   Genes: CHPF or CHSY1 or CSGALNACT1 or CSGALNACT2 or CHSY3
   MetaNetX MNXR100000

10. MAR07551
   chondroitin sulfate E (GalNAc4,6diS-GlcA), precursor 4 + PAPS -> chondroitin sulfate E (GalNAc4,6diS-GlcA), precursor 5a + H+ + PAP  (Golgi apparatus)
   Genes: CHST12 or CHST14 or CHST11 or CHST13
   MetaNetX MNXR104175

11. MAR07553, EC 2.8.2.17
   chondroitin sulfate E (GalNAc4,6diS-GlcA), precursor 5a + PAPS -> chondroitin sulfate E (GalNAc4,6diS-GlcA) proteoglycan + H+ + PAP  (Golgi apparatus)
   Genes: CHST7
   MetaNetX MNXR104198

12. MAR07552, EC 2.8.2.17, 2.8.2.33
   chondroitin sulfate E (GalNAc4,6diS-GlcA), precursor 4 + PAPS -> chondroitin sulfate E (GalNAc4,6diS-GlcA), precursor 5b + H+ + PAP  (Golgi apparatus)
   Genes: CHST3 or CHST7 or CHST15
   MetaNetX MNXR104199 Closed in the default model.

13. MAR07554
   chondroitin sulfate E (GalNAc4,6diS-GlcA), precursor 5b + PAPS -> chondroitin sulfate E (GalNAc4,6diS-GlcA) proteoglycan + H+ + PAP  (Golgi apparatus)
   Evidence: PMID 10956661
   MetaNetX MNXR104177 Closed in the default model.

14. MAR07495, EC 2.4.1.175, 2.4.1.226
   chondroitin sulfate A (GalNAc4S-GlcA), B (IdoA2S-GalNAc4S), and E (GalNAc4,6diS-GlcA), precursor 1 + UDP-glucuronate -> chondroitin sulfate A (GalNAc4S-GlcA) and B (IdoA2S-GalNAc4S), precursor 2 + H+ + UDP  (Golgi apparatus)
   Genes: CHPF2 or CHPF or CHSY1 or CHSY3
   MetaNetX MNXR100166 Closed in the default model.

15. MAR07496, EC 2.4.1.226
   chondroitin sulfate A (GalNAc4S-GlcA) and B (IdoA2S-GalNAc4S), precursor 2 + UDP-N-acetylglucosamine -> chondroitin sulfate A (GalNAc4S-GlcA) and B (IdoA2S-GalNAc4S), precursor 3 + H+ + UDP  (Golgi apparatus)
   Genes: CHPF or CHSY1 or CSGALNACT1 or CSGALNACT2 or CHSY3
   MetaNetX MNXR99997 Closed in the default model.

16. MAR07497
   chondroitin sulfate A (GalNAc4S-GlcA) and B (IdoA2S-GalNAc4S), precursor 3 -> chondroitin sulfate B (IdoA2S-GalNAc4S), precursor 4  (Golgi apparatus)
   MetaNetX MNXR100164 Closed in the default model.

17. MAR07509, EC 2.8.2.5, 2.8.2.35
   chondroitin sulfate B (IdoA2S-GalNAc4S), precursor 4 + PAPS -> chondroitin sulfate B (IdoA2S-GalNAc4s), precursor 5 + H+ + PAP  (Golgi apparatus)
   Genes: CHST12 or CHST14 or CHST11 or CHST13
   MetaNetX MNXR104178 Closed in the default model.

18. MAR07510, EC 5.1.3.19, 2.8.2.-
   chondroitin sulfate B (IdoA2S-GalNAc4s), precursor 5 + PAPS -> chondroitin sulfate B - dermatan sulfate (IdoA2S-GalNAc4S) proteoglycan + H+ + PAP  (Golgi apparatus)
   Genes: DSE or UST
   MetaNetX MNXR104157 Closed in the default model.

19. MAR07498
   chondroitin sulfate A (GalNAc4S-GlcA) and B (IdoA2S-GalNAc4S), precursor 3 + PAPS -> chondroitin sulfate A (GalNAc4S-GlcA) proteoglycan + H+ + PAP  (Golgi apparatus)
   Genes: CHST12 or CHST14 or CHST11 or CHST13
   MetaNetX MNXR104174 Closed in the default model.

20. MAR07519, EC 2.8.2.17, 2.8.2.33
   chondroitin sulfate precursor (GalNAc-GlcA-(Gal)2-Xyl-L-Ser (protein)) + 2 PAPS -> chondroitin sulfate C (GalNAc6S-GlcA) and D (GlcNAc6S-GlcA2S), precursor 1 + 2 H+ + 2 PAP  (Golgi apparatus)
   Genes: CHST3 or CHST7 or CHST15
   MetaNetX MNXR104193 Closed in the default model.

21. MAR07490
   chondroitin sulfate C (GalNAc6S-GlcA) and D (GlcNAc6S-GlcA2S), precursor 1 + 2 PAPS -> chondroitin sulfate E (GalNAc4,6diS-GlcA), precursor 2 + 2 H+ + 2 PAP  (Golgi apparatus)
   MetaNetX MNXR104176 Closed in the default model.

22. MAR07520, EC 2.4.1.175, 2.4.1.226
   chondroitin sulfate C (GalNAc6S-GlcA) and D (GlcNAc6S-GlcA2S), precursor 1 + UDP-glucuronate -> chondroitin sulfate C (GalNAc6S-GlcA), precursor 2 + H+ + UDP  (Golgi apparatus)
   Genes: CHPF2 or CHPF or CHSY1 or CHSY3
   MetaNetX MNXR100167 Closed in the default model.

23. MAR07521, EC 2.4.1.226
   chondroitin sulfate C (GalNAc6S-GlcA), precursor 2 + UDP-N-acetylglucosamine -> chondroitin sulfate C (GalNAc6S-GlcA), precursor 3 + H+ + UDP  (Golgi apparatus)
   Genes: CHPF or CHSY1 or CSGALNACT1 or CSGALNACT2 or CHSY3
   MetaNetX MNXR99998 Closed in the default model.

24. MAR07522, EC 2.8.2.17, 2.8.2.33
   chondroitin sulfate C (GalNAc6S-GlcA), precursor 3 + PAPS -> chondroitin sulfate C (GalNAc6S-GlcA) proteoglycan + H+ + PAP  (Golgi apparatus)
   Genes: CHST3 or CHST7 or CHST15
   MetaNetX MNXR104195 Closed in the default model.

25. MAR07534, EC 2.8.2.-
   chondroitin sulfate C (GalNAc6S-GlcA) and D (GlcNAc6S-GlcA2S), precursor 1 + PAPS -> chondroitin sulfate D (GlcNAc6S-GlcA2S) precursor 2 + H+ + PAP  (Golgi apparatus)
   Genes: UST
   MetaNetX MNXR104155 Closed in the default model.

26. MAR07535, EC 2.4.1.175, 2.4.1.226
   chondroitin sulfate D (GlcNAc6S-GlcA2S) precursor 2 + UDP-glucuronate -> chondroitin sulfate D (GlcNAc6S-GlcA2S), precursor 3 + H+ + UDP  (Golgi apparatus)
   Genes: CHPF2 or CHPF or CHSY1 or CHSY3
   MetaNetX MNXR100168 Closed in the default model.

27. MAR07536, EC 2.4.1.226
   chondroitin sulfate D (GlcNAc6S-GlcA2S), precursor 3 + UDP-N-acetylglucosamine -> chondroitin sulfate D (GlcNAc6S-GlcA2S), precursor 4 + H+ + UDP  (Golgi apparatus)
   Genes: CHPF or CHSY1 or CSGALNACT1 or CSGALNACT2 or CHSY3
   MetaNetX MNXR99999 Closed in the default model.

28. MAR07537, EC 2.8.2.17, 2.8.2.33
   chondroitin sulfate D (GlcNAc6S-GlcA2S), precursor 4 + PAPS -> chondroitin sulfate D (GlcNAc6S-GlcA2S), precursor 5 + H+ + PAP  (Golgi apparatus)
   Genes: CHST3 or CHST7 or CHST15
   MetaNetX MNXR104196 Closed in the default model.

29. MAR07538, EC 2.8.2.-
   chondroitin sulfate D (GlcNAc6S-GlcA2S), precursor 5 + PAPS -> chondroitin sulfate D (GlcNAc6S-GlcA2S) proteoglycan + H+ + PAP  (Golgi apparatus)
   Genes: UST
   MetaNetX MNXR104156 Closed in the default model.

30. MAR07207, EC 2.4.1.223
   3-beta-D-glucuronosyl-3-beta-D-galactosyl-4-beta-D-galactosyl-O-beta-D-xylosylprotein + UDP-N-acetylglucosamine -> H+ + heparan sulfate, precursor 1 + UDP  (Golgi apparatus)
   Genes: EXTL3 or EXTL2
   KEGG R05930; MetaNetX MNXR100200, MNXR109952

31. MAR07208, EC 2.4.1.224, 2.4.1.225
   heparan sulfate, precursor 1 + UDP-glucuronate -> H+ + heparan sulfate, precursor 2 + UDP  (Golgi apparatus)
   Genes: EXT2 and EXT1
   MetaNetX MNXR100170

32. MAR07209, EC 2.4.1.223, 2.4.1.224, 2.4.1.225
   heparan sulfate, precursor 2 + UDP-N-acetylglucosamine -> H+ + heparan sulfate, precursor 3 + UDP  (Golgi apparatus)
   Genes: (EXT2 and EXT1) or EXTL3 or EXTL1
   MetaNetX MNXR100202

33. MAR07210, EC 2.4.1.224, 2.4.1.225
   heparan sulfate, precursor 3 + UDP-glucuronate -> H+ + heparan sulfate, precursor 4 + UDP  (Golgi apparatus)
   Genes: EXT2 and EXT1
   MetaNetX MNXR100171

34. MAR07211, EC 2.4.1.223, 2.4.1.224, 2.4.1.225
   heparan sulfate, precursor 4 + UDP-N-acetylglucosamine -> H+ + heparan sulfate, precursor 5 + UDP  (Golgi apparatus)
   Genes: (EXT2 and EXT1) or EXTL3 or EXTL1
   MetaNetX MNXR100203

35. MAR07212, EC 2.4.1.224, 2.4.1.225
   heparan sulfate, precursor 5 + UDP-glucuronate -> H+ + heparan sulfate, precursor 6 + UDP  (Golgi apparatus)
   Genes: EXT2 and EXT1
   MetaNetX MNXR100172

36. MAR07213, EC 2.4.1.223, 2.4.1.224, 2.4.1.225
   heparan sulfate, precursor 6 + UDP-N-acetylglucosamine -> H+ + heparan sulfate, precursor 7 + UDP  (Golgi apparatus)
   Genes: (EXT2 and EXT1) or EXTL3 or EXTL1
   MetaNetX MNXR100204

37. MAR07214, EC 2.4.1.224, 2.4.1.225
   heparan sulfate, precursor 7 + UDP-glucuronate -> H+ + heparan sulfate, precursor 8 + UDP  (Golgi apparatus)
   Genes: EXT2 and EXT1
   MetaNetX MNXR100173

38. MAR07215, EC 2.4.1.223, 2.4.1.224, 2.4.1.225
   heparan sulfate, precursor 8 + UDP-N-acetylglucosamine -> H+ + heparan sulfate, precursor 9 + UDP  (Golgi apparatus)
   Genes: (EXT2 and EXT1) or EXTL3 or EXTL1
   MetaNetX MNXR100205

39. MAR07216, EC 2.8.2.8
   4 H2O + heparan sulfate, precursor 9 + 4 PAPS -> 4 acetate + 4 H+ + heparan sulfate, precursor 10 + 4 PAP  (Golgi apparatus)
   Genes: NDST1 or NDST4 or NDST3 or NDST2 or ENSG00000272916
   MetaNetX MNXR100194

40. MAR07217, EC 5.1.3.17
   heparan sulfate, precursor 10 -> heparan sulfate, precursor 11  (Golgi apparatus)
   Genes: GLCE
   KEGG R04389; MetaNetX MNXR100165, MNXR108860

41. MAR07218, EC 2.8.2.-
   heparan sulfate, precursor 11 + 2 PAPS -> 2 H+ + heparan sulfate, precursor 12 + 2 PAP  (Golgi apparatus)
   Genes: HS2ST1
   MetaNetX MNXR104158

42. MAR07219, EC 2.8.2.-
   heparan sulfate, precursor 12 + 3 PAPS -> 3 H+ + heparan sulfate, precursor 13 + 3 PAP  (Golgi apparatus)
   Genes: HS6ST1 or HS6ST2 or HS6ST3
   MetaNetX MNXR104200

43. MAR07220, EC 2.8.2.23
   heparan sulfate, precursor 13 + PAPS -> H+ + heparan sulfate, precursor 14 + PAP  (Golgi apparatus)
   Genes: HS3ST1 or HS3ST4 or HS3ST5
   MetaNetX MNXR104165

44. MAR07221, EC 2.8.2.23, 2.8.2.29
   heparan sulfate, precursor 14 + PAPS -> H+ + heparan sulfate, precursor 15 + PAP  (Golgi apparatus)
   Genes: HS3ST2 or HS3ST4 or HS3ST5
   MetaNetX MNXR104166

45. MAR07222, EC 2.8.2.23, 2.8.2.30
   heparan sulfate, precursor 15 + PAPS -> H+ + heparan sulfate proteoglycan + PAP  (Golgi apparatus)
   Genes: HS3ST1 or HS3ST3B1 or HS3ST3A1 or HS3ST6 or HS3ST4 or HS3ST5
   MetaNetX MNXR104167